M_xanthus_V3_hdca_efflux_Alone_C (BondonMickael/M_xanthus-E_coli-Predation): Reactions with no subsystem
Organism: an organism or community that the file does not name
164 reactions and 208 genes.

reaction | equation | compartment | EC | gene rule | PMID
palmitoyl-lipoteichoic acid synthesis (n=24), linked, glucose substituted | Palmitoyllipoteichoic acid (n=24), linked, unsubstituted + 24 UDP-glucose <=> 24 H+ + Palmitoyllipoteichoic acid (n=24), linked, glucose substituted + 24 UDP | cytosol | 2.4.1.52 | MXAN_1030 | -
[Acyl-carrier-protein] acetyltransferase [c] | CoA + Myristoyl-ACP <=> ACP + Myristoyl-CoA | cytosol | - | MXAN_4771 | -
stearyl-ACP:[acyl-carrier-protein] transferase | CoA + H+ + Octodecanoyl-ACP <=> ACP + strcoa | cytosol | 2.3.1.3 | - | -
GramNegativeBiomass | 0.00160004 10-Formyltetrahydrofolate + 0.00160004 2-Demethylmenaquinone 8 + 0.00160004 5-Methyltetrahydrofolate + 0.00160004 ACP + 0.00160004 Fe2+ + 0.00160004 fe3 + 0.544167 Protein + 0.0320793 Peptidoglycan polymer (n subunits) + 0.191167 mRNA + 0.0248035 Stearoylcardiolipin (B. subtilis) + 0.00160004 Calomide + 0.00160004 S-Adenosyl-L-methionine + 40 ATP + 0.00160004 Ca2+ + 0.00160004 Cl- + 0.00160004 CoA + 0.00160004 Co2+ + 0.00160004 Cu2+ + 0.0121667 DNA + 0.00160004 FAD + 0.00160004 GSH + 40 H2O + 0.00160004 K+ + 0.0320793 Lauroyl-KDO2-lipid IV(A) + 0.00160004 Mg + 0.00160004 Mn2+ + 0.00160004 Menaquinone 8 + 0.00160004 NAD + 0.00160004 NADP + 0.0248035 phosphatidylethanolamine dioctadecanoyl + 0.0248035 Phosphatidylglycerol dioctadecanoyl + 0.00160004 Heme + 0.00160004 Putrescine + 0.00160004 Pyridoxal phosphate + 0.00160004 Ubiquinone-8 + 0.00160004 Riboflavin + 0.00160004 Siroheme + 0.00160004 Sulfate + 0.00160004 Spermidine + 0.00160004 Tetrahydrofolate + 0.00160004 TPP + 0.0320793 Bactoprenyl diphosphate + 0.00160004 Zn2+ => Biomass + 0.0320793 Peptidoglycan polymer (n-1 subunits) + 40 ADP + 0.00160004 apo-ACP + 0.00160004 Cobinamide + 0.00160004 Dimethylbenzimidazole + 39.0107 H+ + 39.9984 Phosphate | cytosol | - | - | -
Peptidoglycan subunit synthesis | Peptidoglycan polymer (n-1 subunits) + Undecaprenyl-diphospho-N-acetylmuramoyl--N-acetylglucosamine-L-ala-D-glu-meso-2-6-diaminopimeloyl-D-ala-D-ala <=> Peptidoglycan polymer (n subunits) + Bactoprenyl diphosphate | cytosol | - | MXAN_2419 and MXAN_5911 and MXAN_5181 | -
myristoyl-glycerol-3-phosphate O-acyltransferase | Glycerol-3-phosphate + Myristoyl-CoA => 1-tetradecanoyl-sn-glycerol 3-phosphate + CoA | cytosol | 2.3.1.15 | MXAN_3288 | -
rxn12008 | H+ + Farnesylfarnesylgeraniol + PPi <=> all-trans-Heptaprenyl diphosphate + Isopentenyldiphosphate | cytosol | 2.5.1.- | MXAN_3678 | -
di-trans,poly-cis-decaprenyl-diphosphate:isopentenyl-diphosphate undecaprenylcistransferase [c] | all trans Decaprenyl diphosphate + Isopentenyldiphosphate => H+ + PPi + Bactoprenyl diphosphate | cytosol | 2.5.1.-, 2.5.1.31 | MXAN_2555 | -
ditrans,tricis-hexaprenyl-diphosphate:isopentenyl-diphosphatehexaprenylcistransferase | ditrans,tricis-Hexaprenyl diphosphate + Isopentenyldiphosphate => ditrans,tetracis-Heptaprenyl diphosphate + H+ + PPi | cytosol | 2.5.1.-, 2.5.1.31 | MXAN_2555 | -
ditrans,tetracis-heptaprenyl-diphosphate:isopentenyl-diphosphateheptaprenylcistransferase | ditrans,tetracis-Heptaprenyl diphosphate + Isopentenyldiphosphate => ditrans,pentacis-Octaprenyl diphosphate + H+ + PPi | cytosol | 2.5.1.-, 2.5.1.31 | MXAN_2555 | -
ditrans,pentacis-octaprenyl-diphosphate:isopentenyl-diphosphateoctaprenylcistransferase | ditrans,pentacis-Octaprenyl diphosphate + Isopentenyldiphosphate => ditrans,hexacis-Nonaprenyl diphosphate + H+ + PPi | cytosol | 2.5.1.-, 2.5.1.31 | MXAN_2555 | -
ditrans,hexacis-nonaprenyl-diphosphate:isopentenyl-diphosphatenonaprenylcistransferase | ditrans,hexacis-Nonaprenyl diphosphate + Isopentenyldiphosphate => all trans Decaprenyl diphosphate + 3 H+ + PPi | cytosol | 2.5.1.-, 2.5.1.31 | MXAN_2555 | -
ditrans,dicis-pentaprenyl-diphosphate:isopentenyl-diphosphatepentaprenylcistransferase | ditrans,dicis-Pentaprenyl diphosphate + Isopentenyldiphosphate => ditrans,tricis-Hexaprenyl diphosphate + H+ + PPi | cytosol | 2.5.1.-, 2.5.1.31 | MXAN_2555 | -
trans,trans,cis-geranylgeranyl-diphosphate:isopentenyl-diphosphategeranylgeranylcistransferase | H+ + Isopentenyldiphosphate + trans,trans,cis-Geranylgeranyl diphosphate => ditrans,dicis-Pentaprenyl diphosphate + PPi | cytosol | 2.5.1.-, 2.5.1.31 | MXAN_2555 | -
stearoyl-cardiolipin synthase | 2 Phosphatidylglycerol dioctadecanoyl <=> Stearoylcardiolipin (B. subtilis) + Glycerol | cytosol | - | MXAN_6430 | -
isoheptadecanoyl-cardiolipin synthase | 2 Diisoheptadecanoylphosphatidylglycerol <=> Isoheptadecanoylcardiolipin (B. subtilis) + Glycerol | cytosol | - | MXAN_6430 | -
anteisoheptadecanoyl-cardiolipin synthase | 2 Dianteisoheptadecanoylphosphatidylglycerol <=> Anteisoheptadecanoylcardiolipin (B. subtilis) + Glycerol | cytosol | - | MXAN_6430 | -
myristoyl-cardiolipin synthase | 2 Phosphatidylglycerol ditetradecanoyl <=> Myristoylcardiolipin (B. subtilis) + Glycerol | cytosol | - | MXAN_6430 | -
isohexadecanoyl-cardiolipin synthase | 2 Diisohexadecanoylphosphatidylglycerol <=> Isohexadecanoylcardiolipin (B. subtilis) + Glycerol | cytosol | - | MXAN_6430 | -
isopentadecanoyl-cardiolipin synthase | 2 Diisopentadecanoylphosphatidylglycerol <=> Isopentadecanoylcardiolipin (B. subtilis) + Glycerol | cytosol | - | MXAN_6430 | -
palmitoyl-cardiolipin synthase | 2 Phosphatidylglycerol dihexadecanoyl <=> Palmitoylcardiolipin (B. subtilis) + Glycerol | cytosol | - | MXAN_6430 | -
isotetradecanoyl-cardiolipin synthase | 2 Diisotetradecanoylphosphatidylglycerol <=> Isotetradecanoylcardiolipin (B. subtilis) + Glycerol | cytosol | - | MXAN_6430 | -
anteisopentadecanoyl-cardiolipin synthase | 2 Dianteisopentadecanoylphosphatidylglycerol <=> Anteisopentadecanoylcardiolipin (B. subtilis) + Glycerol | cytosol | - | MXAN_6430 | -
6-methyl-trans-oct-2-enoyl-ACP:NAD+ oxidoreductase (A-specific) | 6-methyl-trans-oct-2-enoyl-ACP + H+ + NADH => 6-methyl-octanoyl-ACP + NAD | cytosol | 1.3.1.0 | MXAN_6034 | -
aminopeptidase | L-alanylglycine + H2O <=> L-Alanine + Glycine | cytosol | 3.4.13.18 | (MXAN_6714 and MXAN_7084) or MXAN_4963 or MXAN_6822 or MXAN_1160 or MXAN_1160 | -
methionyl aminopeptidase [c] | ala-L-Thr-L + H2O <=> L-Alanine + L-Threonine | cytosol | - | (MXAN_6714 and MXAN_7084) or MXAN_4963 or MXAN_6822 or MXAN_1160 or MXAN_1160 | -
aminopeptidase | Ala-Gln + H2O <=> L-Alanine + L-Glutamine | cytosol | 3.4.13.18 | MXAN_4963 or MXAN_6822 | -
Protein synthesis | 0.759012 L-Alanine + 0.437557 L-Arginine + 0.356206 L-Asparagine + 0.356206 L-Aspartate + 35.595 ATP + 0.135058 L-Cysteine + 0.388589 L-Glutamine + 0.388589 L-Glutamate + 0.904338 Glycine + 27.685 H2O + 0.140587 L-Histidine + 0.428869 L-Isoleucine + 0.665814 L-Leucine + 0.506271 L-Lysine + 0.226677 L-Methionine + 0.274066 L-Phenylalanine + 0.326983 L-Proline + 0.318295 L-Serine + 0.374372 L-Threonine + 0.0837204 L-Tryptophan + 0.21404 L-Tyrosine + 0.624744 L-Valine => Biomass + Protein + 35.595 ADP + 36.794 H+ + 35.595 Phosphate | cytosol | - | MXAN_3591 and MXAN_4742 and MXAN_3299 and MXAN_4460 and MXAN_3308 and MXAN_1470 and MXAN_6655 and MXAN_3295 and MXAN_2695 and MXAN_3304 and MXAN_1994 and MXAN_3303 and MXAN_3313 and MXAN_3300 and MXAN_5080 and MXAN_4773 and MXAN_2072 and MXAN_0358 and MXAN_3296 and MXAN_1462 and MXAN_3302 and MXAN_6523 and MXAN_6528 and MXAN_3101 and MXAN_3549 and MXAN_3314 and MXAN_3310 and MXAN_3100 and MXAN_2675 and MXAN_5201 and MXAN_3842 and MXAN_4684 and MXAN_1463 and MXAN_6805 and MXAN_5344 and MXAN_1464 and MXAN_3317 and MXAN_1469 and MXAN_3322 and MXAN_3370 and MXAN_2298 and MXAN_3725 and MXAN_3323 and MXAN_3075 and MXAN_3306 and MXAN_3327 and MXAN_3316 and MXAN_5802 and MXAN_6220 and MXAN_2976 and MXAN_3595 and MXAN_3069 and MXAN_4051 and MXAN_1399 and MXAN_5076 and MXAN_3325 and MXAN_3315 and MXAN_3289 and MXAN_3592 and MXAN_3311 and MXAN_3305 and MXAN_3324 and MXAN_5078 and MXAN_3593 and MXAN_3074 and MXAN_2630 and MXAN_3318 and MXAN_4731 and MXAN_3309 and MXAN_4745 and MXAN_6526 and MXAN_5079 and MXAN_3545 and MXAN_2352 and MXAN_5139 and MXAN_7512 and MXAN_1993 and MXAN_4360 and MXAN_3076 and MXAN_1941 and MXAN_3307 and MXAN_3312 and MXAN_3073 and MXAN_3594 and MXAN_3301 and MXAN_2804 | -
methionyl aminopeptidase [c] | ala-L-glu-L + H2O <=> L-Alanine + L-Glutamate | cytosol | - | (MXAN_6714 and MXAN_7084) or MXAN_4963 or MXAN_6822 or MXAN_1160 or MXAN_1160 | -
aminopeptidase | ala-L-asp-L + H2O <=> L-Alanine + L-Aspartate | cytosol | 3.4.13.18 | (MXAN_6714 and MXAN_7084) or MXAN_4963 or MXAN_6822 or MXAN_1160 or MXAN_1160 | -
aminopeptidase | Ala-His + H2O <=> L-Alanine + L-Histidine | cytosol | 3.4.13.18 | (MXAN_6714 and MXAN_7084) or MXAN_4963 or MXAN_6822 or MXAN_1160 or MXAN_1160 | -
methionyl aminopeptidase [c] | H2O + H+ + met-L-ala-L <=> L-Alanine + L-Methionine | cytosol | - | (MXAN_6714 and MXAN_7084) or MXAN_4963 or MXAN_6822 or MXAN_1160 or MXAN_1160 | -
aminopeptidase | Gly-Met + H2O <=> Glycine + L-Methionine | cytosol | 3.4.13.18 | (MXAN_6714 and MXAN_7084) or MXAN_4963 or MXAN_6822 or MXAN_1160 or MXAN_1160 | -
Gly-Try aminopeptidase | Gly-Tyr + H2O <=> Glycine + L-Tyrosine | cytosol | 3.4.11.2 | (MXAN_6714 and MXAN_7084) or MXAN_4963 or MXAN_6822 or MXAN_1160 or MXAN_1160 | -
aminopeptidase | Gly-Gln + H2O <=> L-Glutamine + Glycine | cytosol | 3.4.13.18 | (MXAN_6714 and MXAN_7084) or MXAN_4963 or MXAN_6822 or MXAN_1160 or MXAN_1160 | -
aldehyde dehydrogenase (aminoacetaldehyde, NAD) | Aminoacetaldehyde + H2O + NAD <=> Glycine + 2 H+ + NADH | cytosol | - | MXAN_0625 and MXAN_6986 and MXAN_2841 and MXAN_7391 and MXAN_5040 and MXAN_0626 and MXAN_2844 | -
Gly-Leu aminopeptidase | Gly-Leu + H2O <=> Glycine + L-Leucine | cytosol | 3.4.11.2 | (MXAN_6714 and MXAN_7084) or MXAN_4963 or MXAN_6822 or MXAN_1160 or MXAN_1160 | -
methionyl aminopeptidase [c] | gly-asn-L + H2O <=> L-Asparagine + Glycine | cytosol | - | (MXAN_6714 and MXAN_7084) or MXAN_4963 or MXAN_6822 or MXAN_1160 or MXAN_1160 | -
gamma-glutamyltranspeptidase family protein [c] | L-3-Cyanoalanine + L-Glutamate + H+ => CO2 + gamma-Glutamyl-3-aminopropiononitrile + H2O | cytosol | 2.3.2.2 | MXAN_1383 | -
ATP:L-glutamate 1-phosphotransferase | ATP + L-Glutamate + H+ => ADP + L-Glutamyl 1-phosphate | cytosol | 2.7.2.13 | - | -
(S)-4-Amino-5-oxopentanoate:NADP+ 5-oxidoreductase | L-Glutamate1-semialdehyde + NADP + Phosphate <=> L-Glutamyl 1-phosphate + NADPH | cytosol | 1.2.1.41 | - | -
12-methyl-trans-tetra-dec-2-enoyl-ACP:NAD+ oxidoreductase (A-specific) | 12-methyl-trans-tetra-dec-2-enoyl-ACP + H+ + NADH => 12-methyl-tetra-decanoyl-ACP + NAD | cytosol | 1.3.1.0 | MXAN_6034 | -
13-methyl-3-oxo-tetra-decanoyl-ACP:NADP+ oxidoreductase | 13-methyl-3-oxo-tetra-decanoyl-ACP + H+ + NADPH <=> 13-methyl-3-hydroxy-tetra-decanoyl-ACP + NADP | cytosol | 1.1.1.0 | MXAN_4770 | -
8-methyl-3-oxo-nonanoyl-ACP:NADP+ oxidoreductase | 8-methyl-3-oxo-nonanoyl-ACP + H+ + NADPH <=> 8-methyl-3-hydroxy-nonanoyl-ACP + NADP | cytosol | 1.1.1.0 | MXAN_4770 | -
NAD kinase (dTTP) | TTP + NAD <=> dTDP + H+ + NADP | cytosol | 2.7.1.23 | MXAN_5363 and MXAN_6541 | -
palmitoyl-lipoteichoic acid synthesis (n=24), linked, N-acetylglucosamine substituted | Palmitoyllipoteichoic acid (n=24), linked, unsubstituted + 24 UDP-N-acetylglucosamine <=> Palmitoyllipoteichoic acid (n=24), linked, N-acetyl-D-glucosamine + 24 H+ + 24 UDP | cytosol | 2.7.8.- | MXAN_2319 or MXAN_1043 | -
(S)-2-methylbutanoyl-CoA:oxygen 2,3-oxidoreductase | 2 2-Methylbutyryl-CoA + O2 => 2 Tiglyl-CoA + 2 H2O | cytosol | 1.3.99.2 | MXAN_3795 and MXAN_5921 and MXAN_3797 | -
FACOAL150(anteiso) | ATP + CoA + fa4 + H+ => AMP + fa4coa + PPi | cytosol | 6.2.1.3 | MXAN_6374 and MXAN_3518 and MXAN_2536 and MXAN_1573 and MXAN_0225 and MXAN_7148 and MXAN_1528 and MXAN_0216 and MXAN_2959 | -
anteisopentadecanoyl-glycerol-3-phosphate O-acyltransferase | fa4coa + Glycerol-3-phosphate => 1-anteisopentadecanoyl-sn-glycerol 3-phosphate + CoA | cytosol | 2.3.1.15 | MXAN_3288 | -
isopentadecanoyl-Diacylglycerol kinase | 1,2-Diisopentadecanoyl-sn-glycerol + ATP <=> 1,2-diisopentadecanoyl-sn-glycerol 3-phosphate + ADP | cytosol | 2.7.1.107 | MXAN_2813 | -
isopentadecanoyl-phosphatidate cytidylyltransferase | 1,2-diisopentadecanoyl-sn-glycerol 3-phosphate + CTP => CDP-1,2-diisopentadecanoylglycerol + PPi | cytosol | 2.7.7.41 | MXAN_2556 | -
isopentadecanoyl-CDPdiacylglycerol:sn-glycerol-3-phosphate 3-phosphatidyltransferase | CDP-1,2-diisopentadecanoylglycerol + Glycerol-3-phosphate <=> Diisopentadecanoylphosphatidylglycerophosphate + CMP | cytosol | 2.7.8.5 | MXAN_4626 | -
isopentadecanoyl-CDPdiacylglycerol-serine O-phosphatidyltransferase | CDP-1,2-diisopentadecanoylglycerol + L-Serine <=> Diisopentadecanoylphosphatidylserine + CMP + 2 H+ | cytosol | 2.7.8.8 | MXAN_1437 and MXAN_2907 | -
isopentadecanoyl-phosphatidylserine decarboxylase | Diisopentadecanoylphosphatidylserine + 2 H+ => Diisopentadecanoylphosphatidylethanolamine + CO2 | cytosol | 4.1.1.65 | MXAN_3724 | -
anteisopentadecanoyl-lipoteichoic acid synthesis (n=24), linked, N-acetylglucosamine substituted | Anteisopentadecanoyllipoteichoic acid (n=24), linked, unsubstituted + 24 UDP-N-acetylglucosamine <=> Anteisopentadecanoyllipoteichoic acid (n=24), linked, N-acetyl-D-glucosamine + 24 H+ + 24 UDP | cytosol | 2.7.8.- | MXAN_2319 or MXAN_1043 | -
8-methyl-trans-dec-2-enoyl-ACP:NAD+ oxidoreductase (A-specific) | 8-methyl-trans-dec-2-enoyl-ACP + H+ + NADH => 8-methyl-decanoyl-ACP + NAD | cytosol | 1.3.1.0 | MXAN_6034 | -
14-methyl-trans-pentadec-2-enoyl-ACP:NAD+ oxidoreductase (A-specific) | 14-methyl-trans-pentadec-2-enoyl-ACP + H+ + NADH => 14-methyl-pentadecanoyl-ACP + NAD | cytosol | 1.3.1.0 | MXAN_6034 | -
4-methyl-3-oxo-pentanoyl-ACP:NADP+ oxidoreductase | 4-methyl-3-oxo-pentanoyl-ACP + H+ + NADPH <=> 4-methyl-3-hydroxy-pentanoyl-ACP + NADP | cytosol | 1.1.1.0 | MXAN_4770 | -
13-methyl-trans-tetra-dec-2-enoyl-ACP:NAD+ oxidoreductase (A-specific) | 13-methyl-trans-tetra-dec-2-enoyl-ACP + H+ + NADH => 13-methyl-tetra-decanoyl-ACP + NAD | cytosol | 1.3.1.0 | MXAN_6034 | -
10-methyl-3-oxo-undecanoyl-ACP:NADP+ oxidoreductase | 10-methyl-3-oxo-undecanoyl-ACP + H+ + NADPH <=> 10-methyl-3-hydroxy-undecanoyl-ACP + NADP | cytosol | 1.1.1.0 | MXAN_4770 | -
5-methyl-3-oxo-hexanoyl-ACP:NADP+ oxidoreductase | 5-methyl-3-oxo-hexanoyl-ACP + H+ + NADPH <=> 5-methyl-3-hydroxy-hexanoyl-ACP + NADP | cytosol | 1.1.1.0 | MXAN_4770 | -
5-methyl-3-hydroxy-hexanoyl-ACP hydro-lyase | 5-methyl-3-hydroxy-hexanoyl-ACP <=> 5-methyl-trans-hex-2-enoyl-ACP + H2O | cytosol | 4.2.1.0 | MXAN_6393 and MXAN_4725 and MXAN_6397 | -
5-methyl-trans-hex-2-enoyl-ACP:NAD+ oxidoreductase (A-specific) | 5-methyl-trans-hex-2-enoyl-ACP + H+ + NADH => 5-methyl-hexanoyl-ACP + NAD | cytosol | 1.3.1.0 | MXAN_6034 | -
Acetyl-CoA:carbon-dioxide ligase (ADP-forming) | Acetyl-CoA + Carboxybiotin-carboxyl-carrier protein => Holo-[carboxylase] + Malonyl-CoA | cytosol | 6.4.1.2 | MXAN_1113 and MXAN_2704 and MXAN_4039 | -
[b-ketoacyl synthetase (Iso-C16:0)] | 17 H+ + Isobutyryl-CoA + 6 Malonyl-CoA + 12 NADPH <=> 6 CO2 + 7 CoA + fa6 + 8 H2O + 12 NADP | cytosol | - | xx | -
10-methyl-trans-undec-2-enoyl-ACP:NAD+ oxidoreductase (A-specific) | 10-methyl-trans-undec-2-enoyl-ACP + H+ + NADH => 10-methyl-undecanoyl-ACP + NAD | cytosol | 1.3.1.0 | MXAN_6034 | -
6-methyl-trans-hept-2-enoyl-ACP:NAD+ oxidoreductase (A-specific) | 6-methyl-trans-hept-2-enoyl-ACP + H+ + NADH => 6-methyl-heptanoyl-ACP + NAD | cytosol | 1.3.1.0 | MXAN_6034 | -
Gly-Cys aminopeptidase | Gly-Cys + H2O => L-Cysteine + Glycine | cytosol | 3.4.11.2 | (MXAN_6714 and MXAN_7084) or MXAN_4963 or MXAN_6822 or MXAN_1160 or MXAN_1160 | -
7-methyl-3-oxo-octanoyl-ACP:NADP+ oxidoreductase | 7-methyl-3-oxo-octanoyl-ACP + H+ + NADPH <=> 7-methyl-3-hydroxy-octanoyl-ACP + NADP | cytosol | 1.1.1.0 | MXAN_4770 | -
7-methyl-3-hydroxy-octanoyl-ACP hydro-lyase | 7-methyl-3-hydroxy-octanoyl-ACP <=> 7-methyl-trans-oct-2-enoyl-ACP + H2O | cytosol | 4.2.1.0 | MXAN_6393 and MXAN_4725 and MXAN_6397 | -
myristoyl-lipoteichoic acid synthesis (n=24), linked, glucose substituted | Myristoyllipoteichoic acid (n=24), linked, unsubstituted + 24 UDP-glucose <=> Myristoyllipoteichoic acid (n=24), linked, glucose substituted + 24 H+ + 24 UDP | cytosol | 2.4.1.52 | MXAN_1030 | -
FACOAL170(anteiso) | ATP + CoA + fa12 + H+ => AMP + fa12coa + PPi | cytosol | 6.2.1.3 | MXAN_6374 and MXAN_3518 and MXAN_2536 and MXAN_1573 and MXAN_0225 and MXAN_7148 and MXAN_1528 and MXAN_0216 and MXAN_2959 | -
anteisoheptadecanoyl-glycerol-3-phosphate O-acyltransferase | fa12coa + Glycerol-3-phosphate => 1-anteisoheptadecanoyl-sn-glycerol 3-phosphate + CoA | cytosol | 2.3.1.15 | MXAN_3288 | -
14-methyl-3-oxo-pentadecanoyl-ACP:NADP+ oxidoreductase | 14-methyl-3-oxo-pentadecanoyl-ACP + H+ + NADPH <=> 14-methyl-3-hydroxy-pentadecanoyl-ACP + NADP | cytosol | 1.1.1.0 | MXAN_4770 | -
dTDP-6-deoxy-L-mannose:NADP+ 4-oxidoreductase | GDP-L-rhamnose + NADP <=> GDP-4-oxo-L-rhamnose + H+ + NADPH | cytosol | 1.1.1.133 | MXAN_4612 | -
6-methyl-3-oxo-octanoyl-ACP:NADP+ oxidoreductase | 6-methyl-3-oxo-octanoyl-ACP + H+ + NADPH <=> 6-methyl-3-hydroxy-octanoyl-ACP + NADP | cytosol | 1.1.1.0 | MXAN_4770 | -
12-methyl-3-oxo-tetra-decanoyl-ACP:NADP+ oxidoreductase | 12-methyl-3-oxo-tetra-decanoyl-ACP + H+ + NADPH <=> 12-methyl-3-hydroxy-tetra-decanoyl-ACP + NADP | cytosol | 1.1.1.0 | MXAN_4770 | -
isohexadecanoyl-Diacylglycerol kinase | 1,2-Diisohexadecanoyl-sn-glycerol + ATP => 1,2-diisohexadecanoyl-sn-glycerol 3-phosphate + ADP | cytosol | 2.7.1.107 | MXAN_2813 | -
isohexadecanoyl-phosphatidate cytidylyltransferase | 1,2-diisohexadecanoyl-sn-glycerol 3-phosphate + CTP => CDP-1,2-diisohexadecanoylglycerol + PPi | cytosol | 2.7.7.41 | MXAN_2556 | -
isohexadecanoyl-CDPdiacylglycerol-serine O-phosphatidyltransferase | CDP-1,2-diisohexadecanoylglycerol + L-Serine <=> Diisohexadecanoylphosphatidylserine + CMP + 2 H+ | cytosol | 2.7.8.8 | MXAN_1437 and MXAN_2907 | -
isohexadecanoyl-phosphatidylserine decarboxylase | Diisohexadecanoylphosphatidylserine + 2 H+ => Diisohexadecanoylphosphatidylethanolamine + CO2 | cytosol | 4.1.1.65 | MXAN_3724 | -
isohexadecanoyl-CDPdiacylglycerol:sn-glycerol-3-phosphate 3-phosphatidyltransferase | CDP-1,2-diisohexadecanoylglycerol + Glycerol-3-phosphate <=> Diisohexadecanoylphosphatidylglycerophosphate + CMP | cytosol | 2.7.8.5 | MXAN_4626 | -
14-methyl-3-oxo-hexa-decanoyl-ACP:NADP+ oxidoreductase | 14-methyl-3-oxo-hexa-decanoyl-ACP + H+ + NADPH <=> 14-methyl-3-hydroxy-hexa-decanoyl-ACP + NADP | cytosol | 1.1.1.0 | MXAN_4770 | -
14-methyl-3-hydroxy-hexa-decanoyl-ACP hydro-lyase | 14-methyl-3-hydroxy-hexa-decanoyl-ACP <=> 14-methyl-trans-hexa-dec-2-enoyl-ACP + H2O | cytosol | 4.2.1.0 | MXAN_6393 and MXAN_4725 and MXAN_6397 | -
14-methyl-trans-hexa-dec-2-enoyl-ACP:NAD+ oxidoreductase (A-specific) | 14-methyl-trans-hexa-dec-2-enoyl-ACP + H+ + NADH => 14-methyl-hexa-decanoyl-ACP + NAD | cytosol | 1.3.1.0 | MXAN_6034 | -
Poly(glycerol-phosphate) alpha-glucosyltransferase | Prenol-45n teichoic acid + 45 UDP-glucose <=> Prenol-45n teichoic acid-glucose substituted + 45 H+ + 45 UDP | cytosol | 2.4.1.52 | MXAN_1030 | -
NADH:hydrogen-peroxide oxidoreductase | H2O2 + H+ + NADH => 2 H2O + NAD | cytosol | 1.11.1.1 | MXAN_1564 | -
acyl-CoA dehydrogenase (decanoyl-CoA) | Decanoyl-CoA + NAD <=> (2E)-Decenoyl-CoA + H+ + NADH | cytosol | - | MXAN_3795 and MXAN_5921 and MXAN_3797 | -
11-methyl-3-oxo-dodecanoyl-ACP:NADP+ oxidoreductase | 11-methyl-3-oxo-dodecanoyl-ACP + H+ + NADPH <=> 11-methyl-3-hydroxy-dodecanoyl-ACP + NADP | cytosol | 1.1.1.0 | MXAN_4770 | -
11-methyl-3-hydroxy-dodecanoyl-ACP hydro-lyase | 11-methyl-3-hydroxy-dodecanoyl-ACP <=> 11-methyl-trans-dodec-2-enoyl-ACP + H2O | cytosol | 4.2.1.0 | MXAN_6393 and MXAN_4725 and MXAN_6397 | -
11-methyl-trans-dodec-2-enoyl-ACP:NAD+ oxidoreductase (A-specific) | 11-methyl-trans-dodec-2-enoyl-ACP + H+ + NADH => 11-methyl-dodecanoyl-ACP + NAD | cytosol | 1.3.1.0 | MXAN_6034 | -
15-methyl-3-oxo-hexa-decanoyl-ACP:NADP+ oxidoreductase | 15-methyl-3-oxo-hexa-decanoyl-ACP + H+ + NADPH <=> 15-methyl-3-hydroxy-hexa-decanoyl-ACP + NADP | cytosol | 1.1.1.0 | MXAN_4770 | -
15-methyl-3-hydroxy-hexa-decanoyl-ACP hydro-lyase | 15-methyl-3-hydroxy-hexa-decanoyl-ACP <=> 15-methyl-trans-hexa-dec-2-enoyl-ACP + H2O | cytosol | 4.2.1.0 | MXAN_6393 and MXAN_4725 and MXAN_6397 | -
isoheptadecanoyl-Diacylglycerol kinase | 1,2-Diisoheptadecanoyl-sn-glycerol + ATP <=> 1,2-diisoheptadecanoyl-sn-glycerol 3-phosphate + ADP | cytosol | 2.7.1.107 | MXAN_2813 | -
isoheptadecanoyl-phosphatidate cytidylyltransferase | 1,2-diisoheptadecanoyl-sn-glycerol 3-phosphate + CTP => CDP-1,2-diisoheptadecanoylglycerol + PPi | cytosol | 2.7.7.41 | MXAN_2556 | -
isoheptadecanoyl-CDPdiacylglycerol-serine O-phosphatidyltransferase | CDP-1,2-diisoheptadecanoylglycerol + L-Serine <=> Diisoheptadecanoylphosphatidylserine + CMP + 2 H+ | cytosol | 2.7.8.8 | MXAN_1437 and MXAN_2907 | -
isoheptadecanoyl-phosphatidylserine decarboxylase | Diisoheptadecanoylphosphatidylserine + 2 H+ => Diisoheptadecanoylphosphatidylethanolamine + CO2 | cytosol | 4.1.1.65 | MXAN_3724 | -
isoheptadecanoyl-CDPdiacylglycerol:sn-glycerol-3-phosphate 3-phosphatidyltransferase | CDP-1,2-diisoheptadecanoylglycerol + Glycerol-3-phosphate <=> Diisoheptadecanoylphosphatidylglycerophosphate + CMP | cytosol | 2.7.8.5 | MXAN_4626 | -
anteisoheptadecanoyl-phosphatidate cytidylyltransferase | 1,2-dianteisoheptadecanoyl-sn-glycerol 3-phosphate + CTP => CDP-1,2-dianteisoheptadecanoylglycerol + PPi | cytosol | 2.7.7.41 | MXAN_2556 | -
anteisoheptadecanoyl-CDPdiacylglycerol-serine O-phosphatidyltransferase | CDP-1,2-dianteisoheptadecanoylglycerol + L-Serine <=> Dianteisoheptadecanoylphosphatidylserine + CMP + 2 H+ | cytosol | 2.7.8.8 | MXAN_1437 and MXAN_2907 | -
anteisoheptadecanoyl-phosphatidylserine decarboxylase | Dianteisoheptadecanoylphosphatidylserine + 2 H+ => Dianteisoheptadecanoylphosphatidylethanolamine + CO2 | cytosol | 4.1.1.65 | MXAN_3724 | -
anteisoheptadecanoyl-CDPdiacylglycerol:sn-glycerol-3-phosphate 3-phosphatidyltransferase | CDP-1,2-dianteisoheptadecanoylglycerol + Glycerol-3-phosphate <=> Dianteisoheptadecanoylphosphatidylglycerophosphate + CMP | cytosol | 2.7.8.5 | MXAN_4626 | -
3-Oxooctodecanoyl-ACP:malonyl-[acyl-carrier-protein] C-acyltransferase (decarboxylating) | H+ + hexadecanoyl-acp + Malonyl-acyl-carrierprotein- => 3-Oxooctodecanoyl-ACP + ACP + CO2 | cytosol | 2.3.1.0 | (MXAN_6401 and MXAN_4768 and MXAN_6395 and MXAN_5868 and MXAN_6400 and MXAN_2476 and MXAN_6396) or (MXAN_1814 and MXAN_2097) | -
3-Hydroxyoctodecanoyl-ACP:NADP+ oxidoreductase | 3-Oxooctodecanoyl-ACP + H+ + NADPH <=> 3-Hydroxyoctodecanoyl-ACP + NADP | cytosol | 1.1.1.0 | MXAN_4770 or MXAN_4770 | -
trans-Octodec-2-enoyl-ACP hydro-lyase | 3-Hydroxyoctodecanoyl-ACP <=> H2O + trans-Octodec-2-enoyl-ACP | cytosol | 4.2.1.0 | MXAN_6393 and MXAN_4725 and MXAN_6397 | -
isopentadecanoyl-lipoteichoic acid synthesis (n=24), linked, N-acetylglucosamine substituted | Isopentadecanoyllipoteichoic acid (n=24), linked, unsubstituted + 24 UDP-N-acetylglucosamine <=> Isopentadecanoyllipoteichoic acid (n=24), linked, N-acetyl-D-glucosamine + 24 H+ + 24 UDP | cytosol | 2.7.8.- | MXAN_2319 or MXAN_1043 | -
isohexadecanoyl-glycerol-3-phosphate O-acyltransferase | fa6coa + Glycerol-3-phosphate <=> 1-isohexadecanoyl-sn-glycerol 3-phosphate + CoA | cytosol | 2.3.1.15 | MXAN_3288 | -
anteisopentadecanoyl-Diacylglycerol kinase | 1,2-Dianteisopentadecanoyl-sn-glycerol + ATP <=> 1,2-dianteisopentadecanoyl-sn-glycerol 3-phosphate + ADP | cytosol | 2.7.1.107 | MXAN_2813 | -
anteisopentadecanoyl-phosphatidate cytidylyltransferase | 1,2-dianteisopentadecanoyl-sn-glycerol 3-phosphate + CTP => CDP-1,2-dianteisopentadecanoylglycerol + PPi | cytosol | 2.7.7.41 | MXAN_2556 | -
anteisopentadecanoyl-CDPdiacylglycerol-serine O-phosphatidyltransferase | CDP-1,2-dianteisopentadecanoylglycerol + L-Serine <=> Dianteisopentadecanoylphosphatidylserine + CMP + 2 H+ | cytosol | 2.7.8.8 | MXAN_1437 and MXAN_2907 | -
anteisopentadecanoyl-phosphatidylserine decarboxylase | Dianteisopentadecanoylphosphatidylserine + 2 H+ => Dianteisopentadecanoylphosphatidylethanolamine + CO2 | cytosol | 4.1.1.65 | MXAN_3724 | -
anteisopentadecanoyl-CDPdiacylglycerol:sn-glycerol-3-phosphate 3-phosphatidyltransferase | CDP-1,2-dianteisopentadecanoylglycerol + Glycerol-3-phosphate <=> Dianteisopentadecanoylphosphatidylglycerophosphate + CMP | cytosol | 2.7.8.5 | MXAN_4626 | -
9-methyl-3-oxo-decanoyl-ACP:NADP+ oxidoreductase | 9-methyl-3-oxo-decanoyl-ACP + H+ + NADPH <=> 9-methyl-3-hydroxy-decanoyl-ACP + NADP | cytosol | 1.1.1.0 | MXAN_4770 | -
DNA synthesis | 0.516638 dATP + 0.516638 dCTP + 0.516638 dGTP + 0.516638 TTP => Biomass + DNA + 2.06655 PPi | cytosol | - | MXAN_1071 and MXAN_3841 and MXAN_0236 and MXAN_3840 and MXAN_0001 and MXAN_2801 and MXAN_1434 and MXAN_3550 and MXAN_7354 and MXAN_1876 and MXAN_5971 and MXAN_6922 and MXAN_4873 and MXAN_2800 and MXAN_5203 and MXAN_4901 and MXAN_3002 and MXAN_0264 and MXAN_1933 and MXAN_1620 and MXAN_5580 and MXAN_3982 and MXAN_5844 and MXAN_1428 and MXAN_4591 and MXAN_0766 and MXAN_1420 | -
FACOAL140(ISO) | ATP + CoA + fa1 + H+ => AMP + fa1coa + PPi | cytosol | 6.2.1.3 | MXAN_6374 and MXAN_3518 and MXAN_2536 and MXAN_1573 and MXAN_0225 and MXAN_7148 and MXAN_1528 and MXAN_0216 and MXAN_2959 | -
isotetradecanoyl-glycerol-3-phosphate O-acyltransferase | fa1coa + Glycerol-3-phosphate => 1-isotetradecanoyl-sn-glycerol 3-phosphate + CoA | cytosol | 2.3.1.15 | MXAN_3288 | -
isotetradecanoyl-lipoteichoic acid synthesis (n=24), linked, glucose substituted | Isotetradecanoyllipoteichoic acid (n=24), linked, unsubstituted + 24 UDP-glucose <=> Isotetradecanoyllipoteichoic acid (n=24), linked, glucose substituted + 24 H+ + 24 UDP | cytosol | 2.4.1.52 | MXAN_1030 | -
beta-glucosidase (methyl-alpha-D-glucoside) | H2O + alpha-Methyl-D-glucoside <=> D-Glucose + Methanol | cytosol | 3.2.1.21 | MXAN_6555 | -
beta-glucosidase | H2O + beta-Methylglucoside <=> D-Glucose + Methanol | cytosol | 3.2.1.21 | MXAN_6555 | -
9-methyl-trans-dec-2-enoyl-ACP:NAD+ oxidoreductase (A-specific) | 9-methyl-trans-dec-2-enoyl-ACP + H+ + NADH => 9-methyl-decanoyl-ACP + NAD | cytosol | 1.3.1.0 | MXAN_6034 | -
L-phenylalanine,tetrahydrobiopterin:oxygen oxidoreductase(4-hydroxylating) [c] | O2 + L-Phenylalanine + Tetrahydrobiopterin => 4a-Hydroxytetrahydrobiopterin + L-Tyrosine | cytosol | 1.14.16.1 | MXAN_5127 | -
4a-hydroxytetrahydrobiopterin hydro-lyase | 4a-Hydroxytetrahydrobiopterin <=> Dihydrobiopterin + H2O | cytosol | 4.2.1.96 | MXAN_6773 | -
4-methyl-trans-pent-2-enoyl-ACP:NAD+ oxidoreductase (A-specific) | 4-methyl-trans-pent-2-enoyl-ACP + H+ + NADH => 4-methyl-pentanoyl-ACP + NAD | cytosol | 1.3.1.0 | MXAN_6034 | -
12-methyl-trans-tridec-2-enoyl-ACP:NAD+ oxidoreductase (A-specific) | 12-methyl-trans-tridec-2-enoyl-ACP + H+ + NADH => 12-methyl-tridecanoyl-ACP + NAD | cytosol | 1.3.1.0 | MXAN_6034 | -
peptide-methionine:thioredoxin-disulfide S-oxidoreductase | Peptide-L-methionine + H2O + trdox <=> Peptide-L-methionine (R)-S-oxide + trdrd | cytosol | 1.8.4.12 | MXAN_6864 and MXAN_2350 | -
glycerol-3-phosphate: acyl-coa acyltransferase (16:0) [c] | Glycerol-3-phosphate + Palmitoyl-CoA => 1-hexadecanoyl-sn-glycerol 3-phosphate + CoA | cytosol | 2.3.1.15 | MXAN_3288 | -
FACOAL170(ISO) | ATP + CoA + fa11 + H+ => AMP + fa11coa + PPi | cytosol | 6.2.1.3 | MXAN_6374 and MXAN_3518 and MXAN_2536 and MXAN_1573 and MXAN_0225 and MXAN_7148 and MXAN_1528 and MXAN_0216 and MXAN_2959 | -
isoheptadecanoyl-glycerol-3-phosphate O-acyltransferase | fa11coa + Glycerol-3-phosphate => 1-isoheptadecanoyl-sn-glycerol 3-phosphate + CoA | cytosol | 2.3.1.15 | MXAN_3288 | -
isohexadecanoyl-lipoteichoic acid synthesis (n=24), linked, glucose substituted | Isohexadecanoyllipoteichoic acid (n=24), linked, unsubstituted + 24 UDP-glucose <=> Isohexadecanoyllipoteichoic acid (n=24), linked, glucose substituted + 24 H+ + 24 UDP | cytosol | 2.4.1.52 | MXAN_1030 | -
stearoyl-lipoteichoic acid synthesis (n=24), linked, N-acetylglucosamine substituted | Stearoyllipoteichoic acid (n=24), linked, unsubstituted + 24 UDP-N-acetylglucosamine <=> Stearoyllipoteichoic acid (n=24), linked, N-acetyl-D-glucosamine + 24 H+ + 24 UDP | cytosol | 2.7.8.- | MXAN_2319 or MXAN_1043 | -
FACOAL150(ISO) | ATP + CoA + fa3 + H+ => AMP + fa3coa + PPi | cytosol | 6.2.1.3 | MXAN_6374 and MXAN_3518 and MXAN_2536 and MXAN_1573 and MXAN_0225 and MXAN_7148 and MXAN_1528 and MXAN_0216 and MXAN_2959 | -
isopentadecanoyl-glycerol-3-phosphate O-acyltransferase | fa3coa + Glycerol-3-phosphate => 1-isopentadecanoyl-sn-glycerol 3-phosphate + CoA | cytosol | 2.3.1.15 | MXAN_3288 | -
isohexadecanoyl-lipoteichoic acid synthesis (n=24), linked, N-acetylglucosamine substituted | Isohexadecanoyllipoteichoic acid (n=24), linked, unsubstituted + 24 UDP-N-acetylglucosamine <=> Isohexadecanoyllipoteichoic acid (n=24), linked, N-acetyl-D-glucosamine + 24 H+ + 24 UDP | cytosol | 2.7.8.- | MXAN_2319 or MXAN_1043 | -
8-methyl-trans-non-2-enoyl-ACP:NAD+ oxidoreductase (A-specific) | 8-methyl-trans-non-2-enoyl-ACP + H+ + NADH => 8-methyl-nonanoyl-ACP + NAD | cytosol | 1.3.1.0 | MXAN_6034 | -
1,4-alpha-glucan-branching enzyme [c] | Glycogen + Phosphate <=> Glucose-1-phosphate + glycogen(n-1) | cytosol | - | MXAN_5831 | -
mRNA synthesis | 0.524496 ATP + 0.400378 CTP + 0.644609 GTP + 0.524496 H+ + 0.432409 UTP => Biomass + mRNA + 2.00189 PPi | cytosol | - | MXAN_3499 and MXAN_3326 and MXAN_3078 and MXAN_5204 and MXAN_3077 and MXAN_3762 and MXAN_2066 and MXAN_4584 and MXAN_7511 | -
acyl-CoA dehydrogenase (dodecanoyl-CoA) | Lauroyl-CoA + NAD <=> H+ + NADH + (2E)-Dodecenoyl-CoA | cytosol | - | MXAN_3795 and MXAN_5921 and MXAN_3797 | -
8-methyl-3-oxo-decanoyl-ACP:NADP+ oxidoreductase | 8-methyl-3-oxo-decanoyl-ACP + H+ + NADPH <=> 8-methyl-3-hydroxy-decanoyl-ACP + NADP | cytosol | 1.1.1.0 | MXAN_4770 | -
4-methyl-3-oxo-hexanoyl-ACP:NADP+ oxidoreductase | 4-methyl-3-oxo-hexanoyl-ACP + H+ + NADPH <=> 4-methyl-3-hydroxy-hexanoyl-ACP + NADP | cytosol | 1.1.1.0 | MXAN_4770 | -
4-methyl-3-hydroxy-hexanoyl-ACP hydro-lyase | 4-methyl-3-hydroxy-hexanoyl-ACP <=> 4-methyl-trans-hex-2-enoyl-ACP + H2O | cytosol | 4.2.1.0 | MXAN_6393 and MXAN_4725 and MXAN_6397 | -
4-methyl-trans-hex-2-enoyl-ACP:NAD+ oxidoreductase (A-specific) | 4-methyl-trans-hex-2-enoyl-ACP + H+ + NADH => 4-methyl-hexanoyl-ACP + NAD | cytosol | 1.3.1.0 | MXAN_6034 | -
stearoyl-lipoteichoic acid synthesis (n=24), linked, glucose substituted | Stearoyllipoteichoic acid (n=24), linked, unsubstituted + 24 UDP-glucose <=> Stearoyllipoteichoic acid (n=24), linked, glucose substituted + 24 H+ + 24 UDP | cytosol | 2.4.1.52 | MXAN_1030 | -
myristoyl-lipoteichoic acid synthesis (n=24), linked, N-acetylglucosamine substituted | Myristoyllipoteichoic acid (n=24), linked, unsubstituted + 24 UDP-N-acetylglucosamine <=> Myristoyllipoteichoic acid (n=24), linked, N-acetyl-D-glucosamine + 24 H+ + 24 UDP | cytosol | 2.7.8.- | MXAN_2319 or MXAN_1043 | -
protein-dithiol:NADP+ oxidoreductase [c] | Protein dithiol + NADP <=> Protein disulfide + H+ + NADPH | cytosol | 1.8.1.8 | MXAN_0289 and MXAN_4999 | -
Cystathionine L-homocysteine-lyase (deaminating) | Cystathionine + H2O => Homocysteine + NH3 + Pyruvate | cytosol | 4.4.1.8 | MXAN_0969 | -
UTP:pyruvate 2-O-phosphotransferase [c] | Pyruvate + UTP => H+ + Phosphoenolpyruvate + UDP | cytosol | 2.7.1.40 | MXAN_3514 and MXAN_6299 | -
CTP:pyruvate 2-O-phosphotransferase [c] | CTP + Pyruvate => CDP + H+ + Phosphoenolpyruvate | cytosol | 2.7.1.40 | MXAN_3514 and MXAN_6299 | -
isotetradecanoyl-Diacylglycerol kinase | 1,2-Diisotetradecanoyl-sn-glycerol + ATP <=> 1,2-diisotetradecanoyl-sn-glycerol 3-phosphate + ADP | cytosol | 2.7.1.107 | MXAN_2813 | -
isotetradecanoyl-phosphatidate cytidylyltransferase | 1,2-diisotetradecanoyl-sn-glycerol 3-phosphate + CTP => CDP-1,2-diisotetradecanoylglycerol + PPi | cytosol | 2.7.7.41 | MXAN_2556 | -
isotetradecanoyl-CDPdiacylglycerol-serine O-phosphatidyltransferase | CDP-1,2-diisotetradecanoylglycerol + L-Serine <=> Diisotetradecanoylphosphatidylserine + CMP + 2 H+ | cytosol | 2.7.8.8 | MXAN_1437 and MXAN_2907 | -
isotetradecanoyl-phosphatidylserine decarboxylase | Diisotetradecanoylphosphatidylserine + 2 H+ => Diisotetradecanoylphosphatidylethanolamine + CO2 | cytosol | 4.1.1.65 | MXAN_3724 | -
isotetradecanoyl-CDPdiacylglycerol:sn-glycerol-3-phosphate 3-phosphatidyltransferase | CDP-1,2-diisotetradecanoylglycerol + Glycerol-3-phosphate <=> Diisotetradecanoylphosphatidylglycerophosphate + CMP | cytosol | 2.7.8.5 | MXAN_4626 | -
10-methyl-3-oxo-dodecanoyl-ACP:NADP+ oxidoreductase | 10-methyl-3-oxo-dodecanoyl-ACP + H+ + NADPH <=> 10-methyl-3-hydroxy-dodecanoyl-ACP + NADP | cytosol | 1.1.1.0 | MXAN_4770 | -
10-methyl-3-hydroxy-dodecanoyl-ACP hydro-lyase | 10-methyl-3-hydroxy-dodecanoyl-ACP <=> 10-methyl-trans-dodec-2-enoyl-ACP + H2O | cytosol | 4.2.1.0 | MXAN_6393 and MXAN_4725 and MXAN_6397 | -
10-methyl-trans-dodec-2-enoyl-ACP:NAD+ oxidoreductase (A-specific) | 10-methyl-trans-dodec-2-enoyl-ACP + H+ + NADH => 10-methyl-dodecanoyl-ACP + NAD | cytosol | 1.3.1.0 | MXAN_6034 | -
isotetradecanoyl-lipoteichoic acid synthesis (n=24), linked, N-acetylglucosamine substituted | Isotetradecanoyllipoteichoic acid (n=24), linked, unsubstituted + 24 UDP-N-acetylglucosamine <=> Isotetradecanoyllipoteichoic acid (n=24), linked, N-acetyl-D-glucosamine + 24 H+ + 24 UDP | cytosol | 2.7.8.- | MXAN_2319 or MXAN_1043 | -
4-(phosphonooxy)threonine:NAD oxidoreductase | NAD + 4-(Phosphonooxy)-threonine => 3-Amino-2-oxopropyl phosphate + CO2 + NADH | cytosol | 1.1.1.262 | MXAN_0467 | -
Ferredoxin:NADP+ oxidoreductase | 2 Reducedferredoxin + H+ + NADP <=> 2 Oxidizedferredoxin + NADPH | cytosol | 1.18.1.2 | MXAN_5449 | -
proline oxidase | L-Proline + Ubiquinone-8 => 1-Pyrroline-5-carboxylate + H+ + Ubiquinol-8 | cytosol | 1.5.1.2 | MXAN_7405 | -
reduced coenzyme F420:NADP+ oxidoreductase | Reduced coenzyme F420 + NADP <=> Coenzyme F420 + H+ + NADPH | cytosol | 1.5.1.40 | MXAN_2180 and MXAN_2154 | -
Flavodoxin--NADP(+) reductase [c] | Reduced-flavodoxins + H+ + NADP <=> Oxidized-flavodoxins + NADPH | cytosol | 1.18.1.2, 1.19.1.1 | MXAN_7205 and MXAN_5449 | -
2-Methylpropanoyl-CoA:oxygen 2,3-oxidoreductase | O2 + 2 Isobutyryl-CoA + 2 H2O <=> 2 Methacrylyl-CoA | cytosol | 1.3.99.2 | (MXAN_2379 and MXAN_3048 and MAXN_5895 and MAXN_5921) or MXAN_3739 | -
3-hydroxyacyl-CoA dehydrogenase | NAD + 3-Hydroxyisobutyrate <=> NADH + H+ + 3-Oxo-2-methylpropanoate | cytosol | 1.1.1.35 | xx | -
cytosine 5-methyltransferase | S-Adenosyl-L-methionine + Cytosine <=> S-Adenosyl-homocysteine + H+ + 5-Methylcytosine | cytosol | 2.1.1.37 | xx | -

Genes: MXAN_1030, MXAN_4771, MXAN_3678, MXAN_1437, MXAN_2907, MXAN_6430, MXAN_4626, MXAN_3288, MXAN_2556, MXAN_6034, MXAN_6393, MXAN_4725, MXAN_6397, MXAN_6714, MXAN_7084, MXAN_4963, MXAN_6822, MXAN_1160, MXAN_4770, MXAN_3514, MXAN_6299, MXAN_5363, MXAN_6541, MXAN_2319, MXAN_1043, MXAN_3795, MXAN_5921, MXAN_3797, MXAN_6374, MXAN_3518, MXAN_2536, MXAN_1573, MXAN_0225, MXAN_7148, MXAN_1528, MXAN_0216, MXAN_2959, MXAN_2813, MXAN_2555, MXAN_1113, MXAN_2704, MXAN_4039, MXAN_3724, MXAN_0625, MXAN_6986, MXAN_2841, MXAN_7391, MXAN_5040, MXAN_0626, MXAN_2844, MXAN_3591, MXAN_4742, MXAN_3299, MXAN_4460, MXAN_3308, MXAN_1470, MXAN_6655, MXAN_3295, MXAN_2695, MXAN_3304, MXAN_1994, MXAN_3303, MXAN_3313, MXAN_3300, MXAN_5080, MXAN_4773, MXAN_2072, MXAN_0358, MXAN_3296, MXAN_1462, MXAN_3302, MXAN_6523, MXAN_6528, MXAN_3101, MXAN_3549, MXAN_3314, MXAN_3310, MXAN_3100, MXAN_2675, MXAN_5201, MXAN_3842, MXAN_4684, MXAN_1463, MXAN_6805, MXAN_5344, MXAN_1464, MXAN_3317, MXAN_1469, MXAN_3322, MXAN_3370, MXAN_2298, MXAN_3725, MXAN_3323, MXAN_3075, MXAN_3306, MXAN_3327, MXAN_3316, MXAN_5802, MXAN_6220, MXAN_2976, MXAN_3595, MXAN_3069, MXAN_4051, MXAN_1399, MXAN_5076, MXAN_3325, MXAN_3315, MXAN_3289, MXAN_3592, MXAN_3311, MXAN_3305, MXAN_3324, MXAN_5078, MXAN_3593, MXAN_3074, MXAN_2630, MXAN_3318, MXAN_4731, MXAN_3309, MXAN_4745, MXAN_6526, MXAN_5079, MXAN_3545, MXAN_2352, MXAN_5139, MXAN_7512, MXAN_1993, MXAN_4360, MXAN_3076, MXAN_1941, MXAN_3307, MXAN_3312, MXAN_3073, MXAN_3594, MXAN_3301, MXAN_2804, MXAN_4612, MXAN_1564, MXAN_1383, MXAN_6401, MXAN_4768, MXAN_6395, MXAN_5868, MXAN_6400, MXAN_2476, MXAN_6396, MXAN_1814, MXAN_2097, MXAN_1071, MXAN_3841, MXAN_0236, MXAN_3840, MXAN_0001, MXAN_2801, MXAN_1434, MXAN_3550, MXAN_7354, MXAN_1876, MXAN_5971, MXAN_6922, MXAN_4873, MXAN_2800, MXAN_5203, MXAN_4901, MXAN_3002, MXAN_0264, MXAN_1933, MXAN_1620, MXAN_5580, MXAN_3982, MXAN_5844, MXAN_1428, MXAN_4591, MXAN_0766, MXAN_1420, MXAN_6555, MXAN_5127, MXAN_6864, MXAN_2350, MXAN_6773, MXAN_5831, MXAN_2419, MXAN_5911, MXAN_5181, MXAN_3499, MXAN_3326, MXAN_3078, MXAN_5204, MXAN_3077, MXAN_3762, MXAN_2066, MXAN_4584, MXAN_7511, MXAN_0289, MXAN_4999, MXAN_0969, MXAN_0467, MXAN_5449, MXAN_7405, MXAN_2180, MXAN_2154, MXAN_7205, xx, MXAN_2379, MXAN_3048, MAXN_5895, MAXN_5921, MXAN_3739